AGORA2 Bacillus thuringiensis IBL 200: Cholesterol metabolism
Organism: Bacillus thuringiensis IBL 200
4 reactions and 4 genes.

reaction | equation | compartment | EC | gene rule | PMID
DMATT: Dimethylallyltranstransferase | Dimethylallyl diphosphate + Isopentenyl diphosphate -> Geranyl diphosphate + Diphosphate | cytosol | 2.5.1.1 | unknown gene and BTHUR0013_RS20760 and unknown genes | -
GRTT: Geranyltranstransferase | Geranyl diphosphate + Isopentenyl diphosphate -> Farnesyl diphosphate + Diphosphate | cytosol | 2.5.1.10 | unknown genes and BTHUR0013_RS20760 and unknown gene | -
FRTT: Farnesyltranstransferase | Farnesyl diphosphate + Isopentenyl diphosphate -> 2-trans,6-trans,10-trans-geranylgeranyl diphosphate(3-) + Diphosphate | cytosol | 2.5.1.29 | BTHUR0013_RS07105 or BTHUR0013_RS07095 | -
FT: Farnesyltranstransferase (Trans, Trans, Cis-Geranylgeranyl Diphosphate-Generating) | Farnesyl diphosphate + Isopentenyl diphosphate -> Diphosphate + trans,trans,cis-Geranylgeranyl diphosphate | cytosol | 2.5.1.- | BTHUR0013_RS18785 | -